# One carbon pool by folate - Streptococcus dysgalactiae subsp. equisimilis GGS_124
KEGG pathway sds00670
Organism: Streptococcus dysgalactiae subsp. equisimilis GGS_124 (Prokaryotes > Bacteria > Bacilli > Streptococcus)
Genes are placed on KEGG's reference pathway by orthology. The organism may not use every step.
Class: Metabolism > Metabolism of cofactors and vitamins

C1-unit interconversion, prokaryotes (module M00140, complete in this genome)
1) Tetrahydrofolate <=> 5,10-Methylenetetrahydrofolate. 5,10-Methylenetetrahydrofolate + Glycine + H2O <=> Tetrahydrofolate + L-Serine (R00945, EC 2.1.2.1). Catalysed by glycine hydroxymethyltransferase: glyA (SDEG_0904).
2) 5,10-Methylenetetrahydrofolate <=> 5,10-Methenyltetrahydrofolate. 5,10-Methylenetetrahydrofolate + NADP+ <=> 5,10-Methenyltetrahydrofolate + NADPH (R01220, EC 1.5.1.5). Catalysed by methylenetetrahydrofolate dehydrogenase (NADP+) / methenyltetrahydrofolate cyclohydrolase: SDEG_1488.
3) 5,10-Methenyltetrahydrofolate <=> 10-Formyltetrahydrofolate. 5,10-Methenyltetrahydrofolate + H2O <=> 10-Formyltetrahydrofolate + H+ (R01655, EC 3.5.4.9). Catalysed by methylenetetrahydrofolate dehydrogenase (NADP+) / methenyltetrahydrofolate cyclohydrolase: SDEG_1488; methenyltetrahydrofolate cyclohydrolase: SDEG_2058.
4) 10-Formyltetrahydrofolate <=> Tetrahydrofolate. Tetrahydrofolate + Formate + ATP <=> ADP + Orthophosphate + 10-Formyltetrahydrofolate (R00943, EC 6.3.4.3). Catalysed by formate--tetrahydrofolate ligase: fhs1 (SDEG_1033), fhs2 (SDEG_2059).

Further reactions
  L-Methionine => S-Adenosyl-L-methionine. Orthophosphate + Diphosphate + S-Adenosyl-L-methionine <=> ATP + L-Methionine + H2O (R00177, EC 2.5.1.6). Catalysed by S-adenosylmethionine synthetase: metK2 (SDEG_1371).
  5,10-Methylenetetrahydrofolate <=> Dihydrofolate. dUMP + 5,10-Methylenetetrahydrofolate <=> Dihydrofolate + dTMP (R02101, EC 2.1.1.45). Catalysed by thymidylate synthase: thyA (SDEG_0845).
  Dihydrofolate <=> Tetrahydrofolate. Tetrahydrofolate + NAD+ <=> Dihydrofolate + NADH + H+ (R00936, EC 1.5.1.3). Catalysed by dihydrofolate reductase: dyr (SDEG_0846).
  Dihydrofolate <=> Tetrahydrofolate. Tetrahydrofolate + NADP+ <=> Dihydrofolate + NADPH + H+ (R00939, EC 1.5.1.3). Catalysed by dihydrofolate reductase: dyr.
  Folinic acid => 5,10-Methenyltetrahydrofolate. ATP + Folinic acid + H+ <=> ADP + Orthophosphate + 5,10-Methenyltetrahydrofolate (R02301, EC 6.3.3.2). Catalysed by glutamate formiminotransferase / 5-formyltetrahydrofolate cyclo-ligase: SDEG_2057; 5-formyltetrahydrofolate cyclo-ligase: SDEG_1983.
  5-Formiminotetrahydrofolate <=> Tetrahydrofolate. 5-Formiminotetrahydrofolate + L-Glutamate <=> Tetrahydrofolate + N-Formimino-L-glutamate (R02287, EC 2.1.2.5). Catalysed by glutamate formiminotransferase / 5-formyltetrahydrofolate cyclo-ligase: SDEG_2057.
  5,10-Methenyltetrahydrofolate => Tetrahydrofolate. 5'-Phosphoribosylglycinamide + 5,10-Methenyltetrahydrofolate + H2O <=> 5'-Phosphoribosyl-N-formylglycinamide + Tetrahydrofolate (R04326, EC 2.1.2.2). Catalysed by phosphoribosylglycinamide formyltransferase 1: purN (SDEG_0047).
  Folinic acid => Tetrahydrofolate. Folinic acid + L-Glutamate <=> Tetrahydrofolate + N-Formyl-L-glutamate (R03189, EC 2.1.2.5). Catalysed by glutamate formiminotransferase / 5-formyltetrahydrofolate cyclo-ligase: SDEG_2057.
  10-Formyltetrahydrofolate <=> Tetrahydrofolate. 10-Formyltetrahydrofolate + 5'-Phosphoribosylglycinamide <=> Tetrahydrofolate + 5'-Phosphoribosyl-N-formylglycinamide (R04325, EC 2.1.2.2). Catalysed by phosphoribosylglycinamide formyltransferase 1: purN.
  10-Formyltetrahydrofolate <=> Tetrahydrofolate. 10-Formyltetrahydrofolate + 1-(5'-Phosphoribosyl)-5-amino-4-imidazolecarboxamide <=> Tetrahydrofolate + 1-(5'-Phosphoribosyl)-5-formamido-4-imidazolecarboxamide (R04560, EC 2.1.2.3). Catalysed by phosphoribosylaminoimidazolecarboxamide formyltransferase / IMP cyclohydrolase: SDEG_0049.
  Folate => Tetrahydrofolate. Tetrahydrofolate + 2 NAD+ <=> Folate + 2 NADH + 2 H+ (R00937, EC 1.5.1.3). Catalysed by dihydrofolate reductase: dyr.
  Folate => Tetrahydrofolate. Tetrahydrofolate + 2 NADP+ <=> Folate + 2 NADPH + 2 H+ (R00940, EC 1.5.1.3). Catalysed by dihydrofolate reductase: dyr.
  Folate <=> Dihydrofolate. Dihydrofolate + NAD+ <=> Folate + NADH + H+ (R02235, EC 1.5.1.3). Catalysed by dihydrofolate reductase: dyr.
  Folate <=> Dihydrofolate. Dihydrofolate + NADP+ <=> Folate + NADPH + H+ (R02236, EC 1.5.1.3). Catalysed by dihydrofolate reductase: dyr.

Other genes on the map
  acoL (SDEG_1246): dihydrolipoamide dehydrogenase [K00382; EC 1.8.1.4]

Modules complete in this genome
  C1-unit interconversion, prokaryotes (M00140)
